One subsystem of Genome-scale metabolic model for hepatocytes, iHepatocytes2322 (SysBioChalmers/EnzymeConstrained_humanModels), a genome-scale metabolic model of Homo sapiens: 23 reactions and 27 genes.

1. HMR_4351, EC 5.3.1.6
   ribose-5-phosphate_C5H11O8P <-> ribulose-5-phosphate_C5H11O8P  (endoplasmic reticulum)
   Genes: RPIA

2. HMR_4354, EC 5.4.2.2, 5.4.2.7
   ribose-1-phosphate_C5H11O8P <-> ribose-5-phosphate_C5H11O8P  (cytosol)
   Genes: (PGM1) or (PGM2)

3. HMR_4052, EC 2.7.6.1
   ATP_C10H16N5O13P3 + ribose-5-phosphate_C5H11O8P -> AMP_C10H14N5O7P + PRPP_C5H13O14P3  (cytosol)
   Genes: (PRPS2) or (PRPS1) or (PRPS1L1)

4. HMR_4350, EC 2.7.1.15
   ADP_C10H15N5O10P2 + ribose-5-phosphate_C5H11O8P <-> ATP_C10H16N5O13P3 + ribose_C5H10O5  (cytosol)
   Genes: (BABAM2) or (RBKS)

5. HMR_4476, EC 2.3.1.57
   6-phospho-D-gluconate_C6H13O10P + ADP_C10H15N5O10P2 <-> ATP_C10H16N5O13P3 + D-gluconic acid_C6H12O7  (cytosol)
   Genes: (SAT1) or (SAT2)

6. HMR_4567, EC 2.7.1.11
   ADP_C10H15N5O10P2 + sedoheptulose-1,7-bisphosphate_C7H16O13P2 <-> ATP_C10H16N5O13P3 + sedoheptulose-7-phosphate_C7H15O10P  (cytosol)
   Genes: (PFKP) or (PFKL) or (PFKM)

7. HMR_8074, EC 2.7.1.15
   ATP_C10H16N5O13P3 + deoxyribose_C5H10O4 -> 2-deoxy-D-ribose-5-phosphate_C5H11O7P + ADP_C10H15N5O10P2  (cytosol)
   Genes: (BABAM2) or (RBKS)

8. HMR_4398, EC 4.1.2.4
   2-deoxy-D-ribose-5-phosphate_C5H11O7P <-> acetaldehyde_C2H4O + GAP_C3H7O6P  (cytosol)
   Genes: DERA

9. HMR_4404, EC 2.2.1.1
   D-xylulose-5-phosphate_C5H11O8P + erythrose-4-phosphate_C4H9O7P <-> fructose-6-phosphate_C6H13O9P + GAP_C3H7O6P  (cytosol)
   Genes: (TKTL1) or (TKTL2) or (TKT)

10. HMR_4565, EC 2.2.1.2
   GAP_C3H7O6P + sedoheptulose-7-phosphate_C7H15O10P <-> erythrose-4-phosphate_C4H9O7P + fructose-6-phosphate_C6H13O9P  (cytosol)
   Genes: TALDO1

11. HMR_4501, EC 2.2.1.1
   D-xylulose-5-phosphate_C5H11O8P + ribose-5-phosphate_C5H11O8P <-> GAP_C3H7O6P + sedoheptulose-7-phosphate_C7H15O10P  (cytosol)
   Genes: (TKTL1) or (TKTL2) or (TKT)

12. HMR_4568, EC 2.7.1.11
   sedoheptulose-1,7-bisphosphate_C7H16O13P2 + UDP_C9H14N2O12P2 <-> sedoheptulose-7-phosphate_C7H15O10P + UTP_C9H15N2O15P3  (cytosol)
   Genes: (PFKP) or (PFKL) or (PFKM)

13. HMR_4710, EC 5.4.2.7
   2-deoxy-D-ribose-1-phosphate_C5H11O7P <-> 2-deoxy-D-ribose-5-phosphate_C5H11O7P  (cytosol)
   Genes: PGM2

14. HMR_4841, EC 1.2.1.5
   H+_H + NADH_C21H29N7O14P2 + ribose_C5H10O5 <-> NAD+_C21H28N7O14P2 + ribitol_C5H12O5  (cytosol)
   Genes: (ALDH3B1) or (ALDH3A1) or (ALDH3B2) or (ALDH1A3)

15. HMR_4352, EC 5.3.1.6
   ribose-5-phosphate_C5H11O8P <-> ribulose-5-phosphate_C5H11O8P  (cytosol)
   Genes: RPIA

16. HMR_4477, EC 5.1.3.1
   D-xylulose-5-phosphate_C5H11O8P <-> ribulose-5-phosphate_C5H11O8P  (cytosol)
   Genes: RPE

17. HMR_4625, EC 3.1.1.31
   glucono-1,5-lactone-6-phosphate_C6H11O9P + H2O_H2O -> 6-phospho-D-gluconate_C6H13O10P  (cytosol)
   Genes: (H6PD) or (PGLS)

18. HMR_4474, EC 1.1.1.44
   6-phospho-D-gluconate_C6H13O10P + NADP+_C21H29N7O17P3 -> CO2_CO2 + H+_H + NADPH_C21H30N7O17P3 + ribulose-5-phosphate_C5H11O8P  (cytosol)
   Genes: PGD

19. HMR_4306, EC 1.1.1.49
   glucono-1,5-lactone-6-phosphate_C6H11O9P + H+_H + NADPH_C21H30N7O17P3 <-> glucose-6-phosphate_C6H13O9P + NADP+_C21H29N7O17P3  (cytosol)
   Genes: G6PD

20. HMR_4304, EC 1.1.1.49
   glucose-6-phosphate_C6H13O9P + NADP+_C21H29N7O17P3 -> glucono-1,5-lactone-6-phosphate_C6H11O9P + H+_H + NADPH_C21H30N7O17P3  (endoplasmic reticulum)
   Genes: G6PD

21. HMR_4623, EC 3.1.1.31
   glucono-1,5-lactone-6-phosphate_C6H11O9P + H2O_H2O -> 6-phospho-D-gluconate_C6H13O10P  (endoplasmic reticulum)
   Genes: (H6PD) or (PGLS)

22. HMR_4473, EC 1.1.1.44
   6-phospho-D-gluconate_C6H13O10P + NADP+_C21H29N7O17P3 -> CO2_CO2 + H+_H + NADPH_C21H30N7O17P3 + ribulose-5-phosphate_C5H11O8P  (endoplasmic reticulum)
   Genes: PGD

23. HMR_8653, EC 3.1.1.31
   glucono-1,5-lactone-6-phosphate_C6H11O9P + H+_H + NADH_C21H29N7O14P2 <-> glucose-6-phosphate_C6H13O9P + NAD+_C21H28N7O14P2  (endoplasmic reticulum)
   Genes: (H6PD) or (PGLS)

Genes: PRPS2, PRPS1, PRPS1L1, G6PD, BABAM2, RBKS, RPIA, PGM1, PGM2, DERA, TKTL1, TKTL2, TKT, PGD, SAT1, SAT2, RPE, TALDO1, PFKP, PFKL, PFKM, H6PD, PGLS, ALDH3B1, ALDH3A1, ALDH3B2, ALDH1A3

Subsystem: Pentose phosphate pathway